A KEGG organism pathway
Organism: Enterobacter cloacae ECNIH2 (Prokaryotes > Bacteria > Enterobacteria > Enterobacter)
Projected from a reference pathway through KEGG orthologs, so not all of it need apply to this organism.

[Reaction sequence 1]
1) D-Fructose 6-phosphate => D-Glucosamine 6-phosphate. L-Glutamine + D-Fructose 6-phosphate <=> L-Glutamate + D-Glucosamine 6-phosphate (R00768, EC 2.6.1.16). Catalysed by glutamine---fructose-6-phosphate transaminase (isomerizing): ECNIH2_00135.
2) D-Glucosamine 6-phosphate <=> alpha-D-Glucosamine 1-phosphate. alpha-D-Glucosamine 1-phosphate <=> D-Glucosamine 6-phosphate (R02060, EC 5.4.2.10). Catalysed by phosphoglucosamine mutase: glmM (ECNIH2_20670).
3) alpha-D-Glucosamine 1-phosphate => N-Acetyl-alpha-D-glucosamine 1-phosphate. Acetyl-CoA + alpha-D-Glucosamine 1-phosphate <=> CoA + N-Acetyl-alpha-D-glucosamine 1-phosphate (R05332, EC 2.3.1.157). Catalysed by bifunctional UDP-N-acetylglucosamine pyrophosphorylase / glucosamine-1-phosphate N-acetyltransferase: glmU (ECNIH2_00130).
4) N-Acetyl-alpha-D-glucosamine 1-phosphate => UDP-N-acetyl-alpha-D-glucosamine. UTP + N-Acetyl-alpha-D-glucosamine 1-phosphate <=> Diphosphate + UDP-N-acetyl-alpha-D-glucosamine (R00416, EC 2.7.7.23). Catalysed by bifunctional UDP-N-acetylglucosamine pyrophosphorylase / glucosamine-1-phosphate N-acetyltransferase: glmU.
5) UDP-N-acetyl-alpha-D-glucosamine => UDP-N-acetyl-3-(1-carboxyvinyl)-D-glucosamine. Phosphoenolpyruvate + UDP-N-acetyl-alpha-D-glucosamine <=> UDP-N-acetyl-3-(1-carboxyvinyl)-D-glucosamine + Orthophosphate (R00660, EC 2.5.1.7). Catalysed by UDP-N-acetylglucosamine 1-carboxyvinyltransferase: ECNIH2_20745.
6) UDP-N-acetyl-3-(1-carboxyvinyl)-D-glucosamine => UDP-N-acetylmuramate. UDP-N-acetylmuramate + NAD+ <=> UDP-N-acetyl-3-(1-carboxyvinyl)-D-glucosamine + NADH + H+ (R03191, EC 1.3.1.98). Catalysed by UDP-N-acetylmuramate dehydrogenase: murB (ECNIH2_22460). Alternatively: UDP-N-acetylmuramate + NADP+ <=> UDP-N-acetyl-3-(1-carboxyvinyl)-D-glucosamine + NADPH + H+ (R03192, EC 1.3.1.98). Catalysed by UDP-N-acetylmuramate dehydrogenase: murB.

[Reaction sequence 2]
1) alpha-D-Glucose => alpha-D-Glucose 6-phosphate. ATP + alpha-D-Glucose <=> ADP + alpha-D-Glucose 6-phosphate (R01786, EC 2.7.1.2). Catalysed by glucokinase: glk (ECNIH2_16325).
2) alpha-D-Glucose 6-phosphate <=> D-Glucose 1-phosphate. D-Glucose 1-phosphate <=> alpha-D-Glucose 6-phosphate (R00959, EC 5.4.2.2). Catalysed by phosphoglucomutase: ECNIH2_07195.
3) D-Glucose 1-phosphate <=> UDP-glucose. UTP + D-Glucose 1-phosphate <=> Diphosphate + UDP-glucose (R00289, EC 2.7.7.9). Catalysed by UTP--glucose-1-phosphate uridylyltransferase: ECNIH2_12740, ECNIH2_15095.

[Reaction sequence 3]
1) D-Fructose 6-phosphate <=> D-Mannose 6-phosphate. D-Mannose 6-phosphate <=> D-Fructose 6-phosphate (R00772, EC 5.3.1.8). Catalysed by mannose-6-phosphate isomerase: ECNIH2_10365.
2) D-Mannose 6-phosphate <=> D-Mannose 1-phosphate (R01818, EC 5.4.2.8). Catalysed by phosphomannomutase: ECNIH2_15125, ECNIH2_15055.
3) D-Mannose 1-phosphate <=> GDP-mannose. GTP + D-Mannose 1-phosphate <=> Diphosphate + GDP-mannose (R00885, EC 2.7.7.13). Catalysed by mannose-1-phosphate guanylyltransferase: cpsB (ECNIH2_15130), cpsB (ECNIH2_15060).

[Reaction sequence 4]
1) alpha-D-Galactose => alpha-D-Galactose 1-phosphate. ATP + alpha-D-Galactose <=> ADP + alpha-D-Galactose 1-phosphate (R01092, EC 2.7.1.6). Catalysed by galactokinase: ECNIH2_07455.
2) alpha-D-Galactose 1-phosphate <=> UDP-alpha-D-galactose. UDP-glucose + alpha-D-Galactose 1-phosphate <=> D-Glucose 1-phosphate + UDP-alpha-D-galactose (R00955, EC 2.7.7.12). Catalysed by UDPglucose--hexose-1-phosphate uridylyltransferase: ECNIH2_07460.

[Reaction sequence 5]
1) UDP-glucose => UDP-glucuronate. UDP-glucose + H2O + 2 NAD+ <=> UDP-glucuronate + 2 NADH + 2 H+ (R00286, EC 1.1.1.22). Catalysed by UDPglucose 6-dehydrogenase: ECNIH2_15035.
2) UDP-glucuronate <=> UDP-D-galacturonate (R01385, EC 5.1.3.6). Catalysed by UDP-glucuronate 4-epimerase: ECNIH2_15030.

[Further reactions]
- 1,6-Anhydro-N-acetyl-beta-muramate => N-Acetylmuramic acid 6-phosphate. ATP + 1,6-Anhydro-N-acetyl-beta-muramate + H2O <=> ADP + N-Acetylmuramic acid 6-phosphate (R12755, EC 2.7.1.170). Catalysed by anhydro-N-acetylmuramic acid kinase: anmK (ECNIH2_10255).
- N-Acetyl-D-glucosamine => N-Acetyl-D-glucosamine 6-phosphate. ATP + N-Acetyl-D-glucosamine <=> ADP + N-Acetyl-D-glucosamine 6-phosphate (R01201, EC 2.7.1.59). Catalysed by N-acetylglucosamine kinase: ECNIH2_09325.
- UDP-glucose <=> UDP-alpha-D-galactose (R00291, EC 5.1.3.2). Catalysed by UDP-glucose 4-epimerase: ECNIH2_07465.
- D-Glucosamine 6-phosphate => D-Fructose 6-phosphate. D-Glucosamine 6-phosphate + H2O <=> D-Fructose 6-phosphate + Ammonia (R00765, EC 3.5.99.6). Catalysed by glucosamine-6-phosphate deaminase: nagB (ECNIH2_07145).
- UDP-N-acetyl-alpha-D-glucosamine <=> UDP-N-acetyl-D-mannosamine (R00420, EC 5.1.3.14). Catalysed by UDP-N-acetylglucosamine 2-epimerase (non-hydrolysing): ECNIH2_01455.
- Chitin => N-Acetyl-D-glucosamine. Chitin + H2O <=> N-Acetyl-D-glucosamine + Chitin (R01206, EC 3.2.1.14). Catalysed by chitinase: ECNIH2_08210.
- N-Acetyl-D-mannosamine => N-Acetyl-D-mannosamine 6-phosphate. ATP + N-Acetyl-D-mannosamine <=> ADP + N-Acetyl-D-mannosamine 6-phosphate (R02705, EC 2.7.1.60). Catalysed by N-acylmannosamine kinase: ECNIH2_20925.
- N-Acetyl-D-mannosamine 6-phosphate <=> N-Acetyl-D-glucosamine 6-phosphate. N-Acetyl-D-glucosamine 6-phosphate <=> N-Acetyl-D-mannosamine 6-phosphate (R02087, EC 5.1.3.9). Catalysed by N-acylglucosamine-6-phosphate 2-epimerase: ECNIH2_18240.
- N-Acetyl-D-glucosamine 6-phosphate => D-Glucosamine 6-phosphate. N-Acetyl-D-glucosamine 6-phosphate + H2O <=> D-Glucosamine 6-phosphate + Acetate (R02059, EC 3.5.1.25). Catalysed by N-acetylglucosamine-6-phosphate deacetylase: nagA (ECNIH2_07140).
- N-Acetyl-D-glucosamine => N-Acetyl-D-glucosamine 6-phosphate. Protein N(pi)-phospho-L-histidine + N-Acetyl-D-glucosamine <=> Protein histidine + N-Acetyl-D-glucosamine 6-phosphate (R05199, EC 2.7.1.193). Catalysed by sugar PTS system EIIA component: ECNIH2_16465; N-acetylglucosamine PTS system EIICBA or EIICB component: ECNIH2_07150.
- Chitin => Chitobiose. Chitin + H2O <=> Chitobiose + Chitin (R02334, EC 3.2.1.14). Catalysed by chitinase: ECNIH2_08210.
- Chitobiose => N-Acetyl-D-glucosamine. Chitobiose + H2O <=> 2 N-Acetyl-D-glucosamine (R00022, EC 3.2.1.52). Catalysed by beta-N-acetylhexosaminidase: ECNIH2_09265; hexosaminidase: ECNIH2_03470.
- N-Acetylmuramic acid 6-phosphate <=> N-Acetyl-D-glucosamine 6-phosphate. (R)-Lactate + N-Acetyl-D-glucosamine 6-phosphate <=> N-Acetylmuramic acid 6-phosphate + H2O (R08555, EC 4.2.1.126). Catalysed by N-acetylmuramic acid 6-phosphate etherase: murQ (ECNIH2_17075), ECNIH2_14750.
- N-Acetylmuramate => N-Acetylmuramic acid 6-phosphate. N-Acetylmuramate + Protein N(pi)-phospho-L-histidine <=> N-Acetylmuramic acid 6-phosphate + Protein histidine (R08559, EC 2.7.1.192). Catalysed by sugar PTS system EIIA component: ECNIH2_16465.
- alpha-D-Glucose 6-phosphate <=> beta-D-Fructose 6-phosphate (R02740, EC 5.3.1.9). Catalysed by glucose-6-phosphate isomerase: pgi (ECNIH2_02055); glucose-6-phosphate isomerase, archaeal: ECNIH2_04310, ECNIH2_04315.
- alpha-D-Glucose 6-phosphate <=> D-Fructose 6-phosphate (R13199, EC 5.3.1.9). Catalysed by glucose-6-phosphate isomerase: pgi; glucose-6-phosphate isomerase, archaeal: ECNIH2_04310, ECNIH2_04315.
- D-Glucose 1-phosphate <=> ADP-glucose. ATP + D-Glucose 1-phosphate <=> Diphosphate + ADP-glucose (R00948, EC 2.7.7.27). Catalysed by glucose-1-phosphate adenylyltransferase: glgC (ECNIH2_21820).
- 1,4-beta-D-Xylan => D-Xylose. D-Xylose + 1,4-beta-D-Xylan <=> 1,4-beta-D-Xylan + H2O (R01433, EC 3.2.1.37). Catalysed by xylan 1,4-beta-xylosidase: ECNIH2_03540.
- D-Mannose => D-Mannose 6-phosphate. Protein N(pi)-phospho-L-histidine + D-Mannose <=> Protein histidine + D-Mannose 6-phosphate (R02630, EC 2.7.1.191). Catalysed by mannose PTS system EIIA component: ECNIH2_04335; mannose PTS system EIIAB component: ECNIH2_13260; mannose PTS system EIIC component: ECNIH2_04325, ECNIH2_13265; mannose PTS system EIID component: ECNIH2_13270.
- GDP-L-fucose <=> GDP-4-dehydro-6-deoxy-D-mannose. GDP-L-fucose + NADP+ <=> GDP-4-dehydro-6-deoxy-D-mannose + NADPH + H+ (R05692, EC 1.1.1.271). Catalysed by GDP-L-fucose synthase: ECNIH2_15145.
- D-Fructose => D-Fructose 6-phosphate. ATP + D-Fructose <=> ADP + D-Fructose 6-phosphate (R00760, EC 2.7.1.4). Catalysed by fructokinase: ECNIH2_05625, ECNIH2_11730.
- D-Glucose => alpha-D-Glucose 6-phosphate. Protein N(pi)-phospho-L-histidine + D-Glucose <=> Protein histidine + alpha-D-Glucose 6-phosphate (R02738, EC 2.7.1.199). Catalysed by sugar PTS system EIIA component: ECNIH2_16465; glucose PTS system EIICB or EIICBA component: ECNIH2_09235; maltose/glucose PTS system EIICB component: ECNIH2_16915, ECNIH2_10350, ECNIH2_18245, ECNIH2_20510; glucose PTS system EIICBA or EIICB component: ECNIH2_06300.

[Other genes on the map]
- ECNIH2_20935: N-acetylneuraminate lyase [K01639; EC 4.1.3.3]
- wecC (ECNIH2_01460): UDP-N-acetyl-D-mannosamine dehydrogenase [K02472; EC 1.1.1.336]
- ECNIH2_22145: UDP-4-amino-4-deoxy-L-arabinose formyltransferase [K10011; EC 2.1.2.13, 1.1.1.305]
- ECNIH2_22155: UDP-4-amino-4-deoxy-L-arabinose-oxoglutarate aminotransferase [K07806; EC 2.6.1.87]
- ECNIH2_22150: UDP phosphate 4-deoxy-4-formamido-L-arabinose transferase [K10012; EC 2.4.2.53]
- ECNIH2_22140: 4-deoxy-4-formamido-L-arabinose-phospho-UDP deformylase [K13014; EC 3.5.1.-]
- ECNIH2_15150: GDP-mannose 4,6-dehydratase [K01711; EC 4.2.1.47]

The pathway described above: Amino sugar and nucleotide sugar metabolism - Enterobacter cloacae ECNIH2
KEGG pathway ecle00520
Class: Metabolism > Glycan biosynthesis and metabolism

[Modules complete in this genome]
- UDP-Glc biosynthesis, Glc => UDP-Glc (M00549)
- UDP-Gal biosynthesis, Gal => UDP-Gal (M00554)
- UDP-GlcNAc biosynthesis, prokaryotes, Fru-6P => UDP-GlcNAc (M00909)
- UDP-MurNAc biosynthesis, Fru-6P => UDP-MurNAc (M00995)
- UDP-GlcA/GalA biosynthesis, UDP-Glc => UDP-GlcA => UDP-GalA (M00999)
- GDP-Man biosynthesis, Fru-6P => GDP-Man (M01000)
